Pathway: Lipoic acid metabolism - Edwardsiella piscicida C07-087
KEGG pathway etc00785
Organism: Edwardsiella piscicida C07-087 (Prokaryotes > Bacteria > Enterobacteria > Edwardsiella)
The steps and any description are KEGG's general ones. This genome's genes are matched to them by orthology.
Class: Metabolism > Metabolism of cofactors and vitamins

Pyruvate oxidation, pyruvate => acetyl-CoA (module M00307, complete in this genome):
1. Pyruvate + Thiamin diphosphate => 2-(alpha-Hydroxyethyl)thiamine diphosphate. Pyruvate + Thiamin diphosphate <=> 2-(alpha-Hydroxyethyl)thiamine diphosphate + CO2 (R00014, EC 1.2.4.1). Catalysed by pyruvate dehydrogenase E1 component: aceE (ETAC_03195).
2. 2-(alpha-Hydroxyethyl)thiamine diphosphate + Enzyme N6-(lipoyl)lysine <=> [Dihydrolipoyllysine-residue acetyltransferase] S-acetyldihydrolipoyllysine + Thiamin diphosphate (R03270, EC 1.2.4.1). Catalysed by pyruvate dehydrogenase E1 component: aceE.
3. [Dihydrolipoyllysine-residue acetyltransferase] S-acetyldihydrolipoyllysine => Acetyl-CoA + Enzyme N6-(dihydrolipoyl)lysine. Acetyl-CoA + Enzyme N6-(dihydrolipoyl)lysine <=> CoA + [Dihydrolipoyllysine-residue acetyltransferase] S-acetyldihydrolipoyllysine (R02569, EC 2.3.1.12). Catalysed by pyruvate dehydrogenase E2 component (dihydrolipoyllysine-residue acetyltransferase): aceF (ETAC_03200).
Alternative to steps 1-3: Pyruvate => Acetyl-CoA. Pyruvate + CoA + NAD+ <=> Acetyl-CoA + CO2 + NADH + H+ (R00209, EC 1.2.1.104). Catalysed by pyruvate dehydrogenase E1 component: aceE; dihydrolipoyl dehydrogenase: ETAC_03205, ETAC_16715; pyruvate dehydrogenase E2 component (dihydrolipoyllysine-residue acetyltransferase): aceF. Alternatively: 2 Reduced ferredoxin + Acetyl-CoA + CO2 + 2 H+ <=> 2 Oxidized ferredoxin + Pyruvate + CoA (R01196, EC 1.2.7.1). Catalysed by pyruvate-ferredoxin/flavodoxin oxidoreductase: ETAC_08170, ETAC_12055. Alternatively: Pyruvate + CoA + Oxidized flavodoxin <=> Acetyl-CoA + CO2 + Reduced flavodoxin (R10866, EC 1.2.8.1). Catalysed by pyruvate-ferredoxin/flavodoxin oxidoreductase: ETAC_08170, ETAC_12055.
4. Enzyme N6-(dihydrolipoyl)lysine <=> Enzyme N6-(lipoyl)lysine. Enzyme N6-(dihydrolipoyl)lysine + NAD+ <=> Enzyme N6-(lipoyl)lysine + NADH + H+ (R07618, EC 1.8.1.4). Catalysed by dihydrolipoyl dehydrogenase: ETAC_03205, ETAC_16715.

Lipoic acid biosynthesis, plants and bacteria, octanoyl-ACP => dihydrolipoyl-E2/H (module M00881, complete in this genome):
1. Octanoyl-[acp] => [Lipoyl-carrier protein E2]-N6-octanoyl-L-lysine. Octanoyl-[acp] + Lipoyl-carrier protein E2 <=> [Lipoyl-carrier protein E2]-N6-octanoyl-L-lysine + Acyl-carrier protein (R12427, EC 2.3.1.181). Catalysed by lipoyl(octanoyl) transferase: ETAC_12730.
2. [Lipoyl-carrier protein E2]-N6-octanoyl-L-lysine => Enzyme N6-(dihydrolipoyl)lysine. [Lipoyl-carrier protein E2]-N6-octanoyl-L-lysine + [Fe-S] cluster scaffold protein carrying a [4Fe-4S]2+ cluster + 2 S-Adenosyl-L-methionine + 2 Reduced [2Fe-2S] ferredoxin + 8 H+ <=> Enzyme N6-(dihydrolipoyl)lysine + [Fe-S] cluster scaffold protein + 2 Hydrogen sulfide + 4 Fe2+ + 2 L-Methionine + 2 5'-Deoxyadenosine + 2 Oxidized [2Fe-2S] ferredoxin (R12423, EC 2.8.1.8). Catalysed by lipoyl synthase: ETAC_12735.
3. From the substrate of step 1: Octanoyl-[acp] => [Glycine cleavage system H]-N6-octanoyl-L-lysine. Octanoyl-[acp] + Glycine cleavage system H <=> [Glycine cleavage system H]-N6-octanoyl-L-lysine + Acyl-carrier protein (R12428, EC 2.3.1.181). Catalysed by lipoyl(octanoyl) transferase: ETAC_12730.
4. [Glycine cleavage system H]-N6-octanoyl-L-lysine => Dihydrolipoylprotein. [Glycine cleavage system H]-N6-octanoyl-L-lysine + [Fe-S] cluster scaffold protein carrying a [4Fe-4S]2+ cluster + 2 S-Adenosyl-L-methionine + 2 Reduced [2Fe-2S] ferredoxin + 8 H+ <=> Dihydrolipoylprotein + [Fe-S] cluster scaffold protein + 2 Hydrogen sulfide + 4 Fe2+ + 2 L-Methionine + 2 5'-Deoxyadenosine + 2 Oxidized [2Fe-2S] ferredoxin (R12424, EC 2.8.1.8). Catalysed by lipoyl synthase: ETAC_12735.

Glycine cleavage system (module M00621, complete in this genome):
1. Glycine + Lipoylprotein <=> [Protein]-S8-aminomethyldihydrolipoyllysine + CO2 (R03425, EC 1.4.4.2). Catalysed by glycine cleavage system P protein (glycine dehydrogenase): ETAC_14150.
2. [Protein]-S8-aminomethyldihydrolipoyllysine + Tetrahydrofolate <=> Dihydrolipoylprotein + 5,10-Methylenetetrahydrofolate + Ammonia (R04125, EC 2.1.2.10). Catalysed by glycine cleavage system T protein (aminomethyltransferase): ETAC_14160.
3. Dihydrolipoylprotein <=> Lipoylprotein. Dihydrolipoylprotein + NAD+ <=> Lipoylprotein + NADH + H+ (R03815, EC 1.8.1.4). Catalysed by dihydrolipoyl dehydrogenase: ETAC_03205, ETAC_16715.
4. From the substrate of step 2: Glycine + Tetrahydrofolate => Ammonia + 5,10-Methylenetetrahydrofolate. Glycine + Tetrahydrofolate + NAD+ <=> 5,10-Methylenetetrahydrofolate + Ammonia + CO2 + NADH + H+ (R01221, EC 1.4.1.27). Catalysed by glycine cleavage system P protein (glycine dehydrogenase): ETAC_14150; dihydrolipoyl dehydrogenase: ETAC_03205, ETAC_16715; glycine cleavage system T protein (aminomethyltransferase): ETAC_14160; glycine cleavage system H protein: ETAC_14155.

Further reactions:
2-Oxoglutarate + Thiamin diphosphate => 3-Carboxy-1-hydroxypropyl-ThPP. 2-Oxoglutarate + Thiamin diphosphate <=> 3-Carboxy-1-hydroxypropyl-ThPP + CO2 (R00621, EC 1.2.4.2). Catalysed by 2-oxoglutarate dehydrogenase E1 component: sucA (ETAC_12420).
3-Carboxy-1-hydroxypropyl-ThPP + Enzyme N6-(lipoyl)lysine <=> [Dihydrolipoyllysine-residue succinyltransferase] S-succinyldihydrolipoyllysine + Thiamin diphosphate (R03316, EC 1.2.4.2). Catalysed by 2-oxoglutarate dehydrogenase E1 component: sucA.
[Dihydrolipoyllysine-residue succinyltransferase] S-glutaryldihydrolipoyllysine => Enzyme N6-(dihydrolipoyl)lysine + Glutaryl-CoA. Glutaryl-CoA + Enzyme N6-(dihydrolipoyl)lysine <=> CoA + [Dihydrolipoyllysine-residue succinyltransferase] S-glutaryldihydrolipoyllysine (R02571, EC 2.3.1.61). Catalysed by 2-oxoglutarate dehydrogenase E2 component (dihydrolipoamide succinyltransferase): ETAC_12415.
[Dihydrolipoyllysine-residue succinyltransferase] S-succinyldihydrolipoyllysine => Succinyl-CoA + Enzyme N6-(dihydrolipoyl)lysine. Succinyl-CoA + Enzyme N6-(dihydrolipoyl)lysine <=> CoA + [Dihydrolipoyllysine-residue succinyltransferase] S-succinyldihydrolipoyllysine (R02570, EC 2.3.1.61). Catalysed by 2-oxoglutarate dehydrogenase E2 component (dihydrolipoamide succinyltransferase): ETAC_12415.

Other genes on the map:
ETAC_08285: Lipoate-protein ligase

Modules complete in this genome:
Glycine cleavage system (M00621)
Pyruvate oxidation, pyruvate => acetyl-CoA (M00307)
Lipoic acid biosynthesis, plants and bacteria, octanoyl-ACP => dihydrolipoyl-E2/H (M00881)
